Pathway: Peroxisome - Sphingomonas sp. R1
KEGG pathway sprr04146
Organism: Sphingomonas sp. R1 (Prokaryotes > Bacteria > Alphaproteobacteria > Sphingomonas)
The steps and any description are KEGG's general ones. This genome's genes are matched to them by orthology.
Only part of this genome's gene assignments is listed here.
Class: Cellular Processes > Transport and catabolism

[Genes]
  nudC (OIM94_11315): NAD+ diphosphatase [K03426; EC 3.6.1.22]
